One subsystem of Path2Models BMID000000140443, a genome-scale metabolic model of Streptococcus pneumoniae serotype 4 (strain ATCC BAA-334 / TIGR4): 12 reactions and 18 genes.
The model assigns no subsystems; reactions are grouped by the KEGG pathway of their KEGG reaction, so a group may be only a fragment of its pathway. Arrows are two-way because the pipeline did not curate directions.

1. ATP:thiamine-diphosphate phosphotransferase, EC 2.7.4.15, 2.7.6.2
   Thiamin triphosphate + ADP <=> ATP + Thiamine diphosphate  (intracellular)
   Genes: SP_1982

2. ATP:thiamine diphosphotransferase, EC 2.7.6.2
   H(+) + AMP + Thiamine diphosphate <=> ATP + Thiamine  (intracellular)
   Genes: SP_1982

3. Thiamin hydrolase, EC 3.5.99.2
   H2O + Thiamine <=> H(+) + 4-amino-5-hydroxymethyl-2-methylpyrimidine + 5-(2-hydroxyethyl)-4-methylthiazole  (intracellular)
   Genes: SP_0722

4. ATP:4-amino-5-hydroxymethyl-2-methylpyrimidine 5-phosphotransferase, EC 2.7.1.49
   H(+) + ADP + 4-amino-2-methyl-5-phosphonatomethylpyrimidine(2-) <=> ATP + 4-amino-5-hydroxymethyl-2-methylpyrimidine  (intracellular)
   Genes: SP_0726 or MetaCyc_GHGN_727_MONOMER

5. ATP:4-methyl-5-(2-hydroxyethyl)-thiazole 2-phosphotransferase, EC 2.7.1.50
   H(+) + ADP + 4-methyl-5-(2-phosphonatooxyethyl)thiazole(2-) <=> ATP + 5-(2-hydroxyethyl)-4-methylthiazole  (intracellular)
   Genes: SP_0717 or SP_0724 or MetaCyc_GHGN_725_MONOMER or MetaCyc_GHGN_718_MONOMER

6. Thiamin-triphosphate phosphohydrolase, EC 3.6.1.28
   Thiamin triphosphate + H2O <=> H(+) + Thiamine diphosphate + phosphate  (intracellular)
   Genes: SP_1982

7. ATP:thiamin-phosphate phosphotransferase, EC 2.7.4.16
   ATP + thiamine(1+) monophosphate(2-) <=> ADP + Thiamine diphosphate  (intracellular)

8. L-cysteine:[ThiI] sulfurtransferase, EC 2.8.1.7
   L-cysteine zwitterion + [Enzyme]-cysteine <=> L-alanine zwitterion + [Enzyme]-S-sulfanylcysteine  (intracellular)
   Genes: SP_0869 or SP_0880 or SP_1094

9. R07461
   [Enzyme]-S-sulfanylcysteine + C15813 <=> C15814  (intracellular)
   Genes: SP_0881

10. ATP:4-amino-2-methyl-5-phosphomethylpyrimidine phosphotransferase, EC 2.7.4.7
   2-Methyl-4-amino-5-hydroxymethylpyrimidine diphosphate + ADP <=> ATP + 4-amino-2-methyl-5-phosphonatomethylpyrimidine(2-)  (intracellular)
   Genes: SP_0726 or MetaCyc_GHGN_727_MONOMER or MetaCyc_GHGN_1605_MONOMER

11. 2-methyl-4-amino-5-hydroxymethylpyrimidine-diphosphate:4-methyl-5-(2-phosphoethyl)-thiazole 2-methyl-4-aminopyridine-5-methenyltransferase, EC 2.5.1.3
   H(+) + 2-Methyl-4-amino-5-hydroxymethylpyrimidine diphosphate + 4-methyl-5-(2-phosphonatooxyethyl)thiazole(2-) <=> diphosphate(3-) + thiamine(1+) monophosphate(2-)  (intracellular)
   Genes: SP_0718 or SP_0725 or MetaCyc_GHGN_719_MONOMER or MetaCyc_GHGN_726_MONOMER

12. 1-Deoxy-D-xylulose-5-phosphate pyruvate-lyase (carboxylating), EC 2.2.1.7
   H(+) + pyruvate + D-glyceraldehyde 3-phosphate <=> CO(2) + 1-deoxy-D-xylulose 5-phosphate(2-)  (intracellular)
   Genes: MetaCyc_GHGN_2188_MONOMER

Subsystem: Thiamine metabolism